One subsystem of KBase model GCF_900087055.1, a genome-scale metabolic model of Plesiomonas shigelloides: 12 reactions and 9 genes.
The model file names no subsystems; reactions are grouped by the subsystem or pathway that their identifiers have in BiGG, VMH, KEGG or MetaCyc, so a group may be only a fragment of its pathway.

1. pyridoxine 5'-phosphate synthase, EC 2.6.99.2
   1-deoxy-D-xylulose5-phosphate + 3-Amino-2-oxopropyl phosphate -> 2 H2O + Phosphate + H+ + Pyridoxine phosphate  (cytosol)
   Genes: NCTC7364_RS11540
   KEGG R05838

2. ATP:pyridoxine 5'-phosphotransferase, EC 2.7.1.-, 2.7.1.35
   ATP + Pyridoxol <-> ADP + H+ + Pyridoxine phosphate  (cytosol)
   Genes: NCTC7364_RS12110
   KEGG R01909

3. Pyridoxine 5-phosphate:oxygen oxidoreductase (deaminating), EC 1.4.3.5
   O2 + Pyridoxine phosphate -> Pyridoxal phosphate + H2O2  (cytosol)
   Genes: NCTC7364_RS02535
   KEGG R00278

4. ATP:pyridoxal 5'-phosphotransferase, EC 2.7.1.35
   ATP + Pyridoxal <-> ADP + Pyridoxal phosphate + H+  (cytosol)
   Genes: NCTC7364_RS12110
   KEGG R00174

5. D-erythrose 4-phosphate:NAD+ oxidoreductase, EC 1.2.1.72
   H2O + NAD + D-Erythrose4-phosphate -> NADH + 2 H+ + 4-Phosphoerythronate  (cytosol)
   Genes: NCTC7364_RS10355 or NCTC7364_RS11735
   KEGG R01825

6. 4-phospho-D-erythronate:NAD+ 2-oxidoreductase, EC 1.1.1.290
   NAD + 4-Phosphoerythronate <-> NADH + H+ + 2-Oxo-3-hydroxy-4-phosphobutanoate  (cytosol)
   Genes: NCTC7364_RS04605
   KEGG R04210

7. O-Phospho-4-hydroxy-L-threonine:2-oxoglutarate aminotransferase, EC 2.6.1.52
   2-Oxoglutarate + 4-(Phosphonooxy)-threonine <-> L-Glutamate + 2-Oxo-3-hydroxy-4-phosphobutanoate  (cytosol)
   Genes: NCTC7364_RS09750
   KEGG R05085

8. NAD-dependent threonine 4-phosphate dehydrogenase, EC 1.1.1.262
   NAD + 4-(Phosphonooxy)-threonine <-> NADH + H+ + 2-Amino-3-oxo-4-phosphonooxybutyrate  (cytosol)
   Genes: NCTC7364_RS13150
   KEGG R05681

9. O-Phospho-4-hydroxy-L-threonine phospho-lyase (adding water), EC 4.2.3.1
   H2O + 4-(Phosphonooxy)-threonine -> Phosphate + 4-Hydroxy-L-threonine  (cytosol)
   Genes: NCTC7364_RS12915
   KEGG R05086

10. ATP:pyridoxal 5'-phosphotransferase, EC 2.7.1.35
   ATP + PM <-> ADP + H+ + Pyridoxamine phosphate  (cytosol)
   Genes: NCTC7364_RS12110
   KEGG R02493

11. Pyridoxamine-5'-phosphate:oxygen oxidoreductase (deaminating), EC 1.4.3.5
   H2O + O2 + Pyridoxamine phosphate -> NH3 + Pyridoxal phosphate + H2O2  (cytosol)
   Genes: NCTC7364_RS02535
   KEGG R00277

12. Pyridoxal 5-phosphate synthase
   L-Glutamine + Glyceraldehyde3-phosphate + D-Ribulose5-phosphate -> 3 H2O + Phosphate + Pyridoxal phosphate + L-Glutamate + H+  (cytosol)

Genes: NCTC7364_RS11540, NCTC7364_RS10355, NCTC7364_RS11735, NCTC7364_RS02535, NCTC7364_RS13150, NCTC7364_RS04605, NCTC7364_RS12110, NCTC7364_RS12915, NCTC7364_RS09750

Subsystem: Vitamin B6 metabolism